Cardiolipin Biosynthesis CL(18:0/18:4(6Z,9Z,12Z,15Z)/16:0/20:5(5Z,8Z,11Z,14Z,17Z)) (SMP0212818)

Organism: Homo sapiens
Category: Metabolite Pathway / Metabolic

Summary:
Cardiolipin (CL) is an important component of the inner mitochondrial membrane where it constitutes about 20% of the total lipid composition. It is essential for the optimal function of numerous enzymes that are involved in mitochondrial energy metabolism (Wikipedia). Cardiolipin biosynthesis occurs mainly in the mitochondria, but there also exists an alternative synthesis route for CDP-diacylglycerol that takes place in the endoplasmic reticulum. This second route may supplement this pathway. All membrane-localized enzymes are coloured dark green in the image. First, dihydroxyacetone phosphate (or glycerone phosphate) from glycolysis is used by the cytosolic enzyme glycerol-3-phosphate dehydrogenase [NAD(+)] to synthesize sn-glycerol 3-phosphate. Second, the mitochondrial outer membrane enzyme glycerol-3-phosphate acyltransferase esterifies an acyl-group to the sn-1 position of sn-glycerol 3-phosphate to form 1-acyl-sn-glycerol 3-phosphate (lysophosphatidic acid or LPA). Third, the enzyme 1-acyl-sn-glycerol-3-phosphate acyltransferase converts LPA into phosphatidic acid (PA or 1,2-diacyl-sn-glycerol 3-phosphate) by esterifying an acyl-group to the sn-2 position of the glycerol backbone. PA is then transferred to the inner mitochondrial membrane to continue cardiolipin synthesis. Fourth, magnesium-dependent phosphatidate cytidylyltransferase catalyzes the conversion of PA into CDP-diacylglycerol. Fifth, CDP-diacylglycerol--glycerol-3-phosphate 3-phosphatidyltransferase synthesizes phosphatidylglycerophosphate (PGP). Sixth, phosphatidylglycerophosphatase and protein-tyrosine phosphatase dephosphorylates PGP to form phosphatidylglycerol (PG). Last, cardiolipin synthase catalyzes the synthesis of cardiolipin by transferring a phosphatidyl group from a second CDP-diacylglycerol to PG. It requires a divalent metal cation cofactor.

Proteins:
Glycerol-3-phosphate dehydrogenase [NAD(+)], cytoplasmic (GPD1, P21695); 1-Acyl-sn-glycerol-3-phosphate acyltransferase epsilon (AGPAT5, Q9NUQ2); Phosphatidate cytidylyltransferase 2 (CDS2, O95674); CDP-diacylglycerol--glycerol-3-phosphate 3-phosphatidyltransferase, mitochondrial (PGS1, Q32NB8); Phosphatidylglycerophosphatase and protein-tyrosine phosphatase 1 (PTPMT1, Q8WUK0); Cardiolipin synthase (CRLS1, Q9UJA2); Glycerol-3-phosphate acyltransferase

Genes in the diagram:
GPAM

Metabolites:
CDP-DG(16:0/20:5(5Z,8Z,11Z,14Z,17Z)); Coenzyme A; Cytidine monophosphate; Cytidine triphosphate; Dihydroxyacetone phosphate; Glycerol 3-phosphate; Heptadecanoyl-CoA; Hydrogen Ion; LysoPA(18:0/0:0); NAD; NADH; PA(18:0/18:4(6Z,9Z,12Z,15Z)); PG(16:0/16:0); Phosphate; Pyrophosphate; Stearidonoyl-CoA; Water

Reactions among these elements:
1. Dihydroxyacetone phosphate + NADH => Glycerol 3-phosphate + NAD; catalysed by Glycerol-3-phosphate dehydrogenase [NAD(+)], cytoplasmic (GPD1)
2. LysoPA(18:0/0:0) + Stearidonoyl-CoA => Coenzyme A + PA(18:0/18:4(6Z,9Z,12Z,15Z)); catalysed by 1-Acyl-sn-glycerol-3-phosphate acyltransferase epsilon

References:
PMID 16678169, PMID 21173190, PMID 22409430, PMID 18238778, PMID 24549054, PMID 7772607, PMID 14702039, PMID 17974005